One subsystem of filtered-Reactions.tbl (DriesClose/Validation-PaRMMoSaHN), a genome-scale metabolic model of an organism or community that the file does not name: 8 reactions and 3 genes.

reaction | equation | compartment | EC | gene rule | PMID
D-glucose-6-phosphate aldose-ketose-isomerase | D-glucose-6-phosphate <=> D-fructose-6-phosphate | cytosol | 5.3.1.9 | MAHDIM_12300 | -
beta-D-Glucose 6-phosphate ketol-isomerase | beta-D-Glucose 6-phosphate <=> D-fructose-6-phosphate | cytosol | 5.3.1.9 | MAHDIM_12300 | -
D-glucose-6-phosphate:NADP+ 1-oxidoreductase | NADP + D-glucose-6-phosphate <=> H+ + NADPH + 6-phospho-D-glucono-1-5-lactone | cytosol | 1.1.1.49 | MAHDIM_12595 | -
6-Phospho-D-glucono-1,5-lactone lactonohydrolase | H2O + 6-phospho-D-glucono-1-5-lactone => H+ + 6-Phospho-D-gluconate | cytosol | 3.1.1.31 | MAHDIM_12245 | -
beta-D-Glucose-6-phosphate:NADP+ 1-oxoreductase | NADP + beta-D-Glucose 6-phosphate <=> H+ + NADPH + 6-phospho-D-glucono-1-5-lactone | cytosol | 1.1.1.49 | MAHDIM_12595 | -
D-glucose-6-phosphate:NADP+ 1-oxidoreductase | NADP + 6-O-phosphonato-alpha-D-glucopyranose <=> H+ + NADPH + 6-phospho-D-glucono-1-5-lactone | cytosol | 1.1.1.49 | MAHDIM_12595 | -
alpha-D-Glucose 6-phosphate ketol-isomerase | D-glucose-6-phosphate <=> beta-D-Glucose 6-phosphate | cytosol | 5.3.1.9 | MAHDIM_12300 | -
alpha-D-Glucose 6-phosphate ketol-isomerase | 6-O-phosphonato-alpha-D-glucopyranose <=> 6-O-phosphonato-beta-D-fructofuranose | cytosol | 5.3.1.9 | MAHDIM_12300 | -

Subsystem: formaldehyde oxidation I